Pathway: Metabolic pathways - Billgrantia tianxiuensis (part 1 of 8)
KEGG pathway htx01100
Organism: Billgrantia tianxiuensis (Prokaryotes > Bacteria > other Gammaproteobacteria > Billgrantia)
Derived from the reference map by orthology, which does not show that the pathway is active here.
Only part of this genome's gene assignments is listed here.
Class: Pathway map

Fatty acid biosynthesis, elongation (module M00083, complete in this genome)
(1) Acetyl-[acyl-carrier protein] + Malonyl-[acyl-carrier protein] <=> Acetoacetyl-[acp]. Acetyl-[acyl-carrier protein] + Malonyl-[acyl-carrier protein] <=> Acetoacetyl-[acp] + CO2 + Acyl-carrier protein (R04355, EC 2.3.1.179, 2.3.1.41). Catalysed by 3-oxoacyl-[acyl-carrier-protein] synthase I: EKK97_17620, EKK97_20415; 3-oxoacyl-[acyl-carrier-protein] synthase II: fabF (EKK97_08685), fabF (EKK97_09470), EKK97_17635.
(2) Acetoacetyl-[acp] <=> (3R)-3-Hydroxybutanoyl-[acyl-carrier protein]. (3R)-3-Hydroxybutanoyl-[acyl-carrier protein] + NADP+ <=> Acetoacetyl-[acp] + NADPH + H+ (R04533, EC 1.1.1.100). Catalysed by 3-oxoacyl-[acyl-carrier protein] reductase: EKK97_04725, fabG (EKK97_08675), EKK97_10155, EKK97_12605, EKK97_17170.
(3) (3R)-3-Hydroxybutanoyl-[acyl-carrier protein] <=> But-2-enoyl-[acyl-carrier protein]. (3R)-3-Hydroxybutanoyl-[acyl-carrier protein] <=> But-2-enoyl-[acyl-carrier protein] + H2O (R04428, EC 4.2.1.59). Catalysed by 3-hydroxyacyl-[acyl-carrier protein] dehydratase / trans-2-decenoyl-[acyl-carrier protein] isomerase: fabA (EKK97_20410); 3-hydroxyacyl-[acyl-carrier-protein] dehydratase: fabZ (EKK97_03055).
(4) But-2-enoyl-[acyl-carrier protein] <=> Butyryl-[acp]. Butyryl-[acp] + NAD+ <=> But-2-enoyl-[acyl-carrier protein] + NADH + H+ (R04429, EC 1.3.1.9). Catalysed by enoyl-[acyl-carrier protein] reductase / trans-2-enoyl-CoA reductase (NAD+): EKK97_19640.
(5) Butyryl-[acp] + Malonyl-[acyl-carrier protein] <=> 3-Oxohexanoyl-[acp]. Butyryl-[acp] + Malonyl-[acyl-carrier protein] <=> 3-Oxohexanoyl-[acp] + CO2 + Acyl-carrier protein (R04952, EC 2.3.1.179, 2.3.1.41). Catalysed by 3-oxoacyl-[acyl-carrier-protein] synthase I: EKK97_17620, EKK97_20415; 3-oxoacyl-[acyl-carrier-protein] synthase II: fabF, EKK97_17635.
(6) 3-Oxohexanoyl-[acp] <=> (3R)-3-Hydroxyhexanoyl-[acyl-carrier protein]. (3R)-3-Hydroxyhexanoyl-[acyl-carrier protein] + NADP+ <=> 3-Oxohexanoyl-[acp] + NADPH + H+ (R04953, EC 1.1.1.100). Catalysed by 3-oxoacyl-[acyl-carrier protein] reductase: EKK97_04725, fabG, EKK97_10155, EKK97_12605, EKK97_17170.
(7) (3R)-3-Hydroxyhexanoyl-[acyl-carrier protein] <=> trans-Hex-2-enoyl-[acp]. (3R)-3-Hydroxyhexanoyl-[acyl-carrier protein] <=> trans-Hex-2-enoyl-[acp] + H2O (R04954, EC 4.2.1.59). Catalysed by 3-hydroxyacyl-[acyl-carrier protein] dehydratase / trans-2-decenoyl-[acyl-carrier protein] isomerase: fabA; 3-hydroxyacyl-[acyl-carrier-protein] dehydratase: fabZ.
(8) trans-Hex-2-enoyl-[acp] <=> Hexanoyl-[acp]. Hexanoyl-[acp] + NAD+ <=> trans-Hex-2-enoyl-[acp] + NADH + H+ (R04955, EC 1.3.1.9). Catalysed by enoyl-[acyl-carrier protein] reductase / trans-2-enoyl-CoA reductase (NAD+): EKK97_19640.
(9) Hexanoyl-[acp] + Malonyl-[acyl-carrier protein] <=> 3-Oxooctanoyl-[acp]. Hexanoyl-[acp] + Malonyl-[acyl-carrier protein] <=> 3-Oxooctanoyl-[acp] + CO2 + Acyl-carrier protein (R04957, EC 2.3.1.179, 2.3.1.41). Catalysed by 3-oxoacyl-[acyl-carrier-protein] synthase I: EKK97_17620, EKK97_20415; 3-oxoacyl-[acyl-carrier-protein] synthase II: fabF, EKK97_17635.
(10) 3-Oxooctanoyl-[acp] <=> (3R)-3-Hydroxyoctanoyl-[acyl-carrier protein]. (3R)-3-Hydroxyoctanoyl-[acyl-carrier protein] + NADP+ <=> 3-Oxooctanoyl-[acp] + NADPH + H+ (R04536, EC 1.1.1.100). Catalysed by 3-oxoacyl-[acyl-carrier protein] reductase: EKK97_04725, fabG, EKK97_10155, EKK97_12605, EKK97_17170.
(11) (3R)-3-Hydroxyoctanoyl-[acyl-carrier protein] <=> trans-Oct-2-enoyl-[acp]. (3R)-3-Hydroxyoctanoyl-[acyl-carrier protein] <=> trans-Oct-2-enoyl-[acp] + H2O (R04537, EC 4.2.1.59). Catalysed by 3-hydroxyacyl-[acyl-carrier protein] dehydratase / trans-2-decenoyl-[acyl-carrier protein] isomerase: fabA; 3-hydroxyacyl-[acyl-carrier-protein] dehydratase: fabZ.
(12) trans-Oct-2-enoyl-[acp] <=> Octanoyl-[acp]. Octanoyl-[acp] + NAD+ <=> trans-Oct-2-enoyl-[acp] + NADH + H+ (R04958, EC 1.3.1.9). Catalysed by enoyl-[acyl-carrier protein] reductase / trans-2-enoyl-CoA reductase (NAD+): EKK97_19640.
(13) Octanoyl-[acp] + Malonyl-[acyl-carrier protein] <=> 3-Oxodecanoyl-[acp]. Octanoyl-[acp] + Malonyl-[acyl-carrier protein] <=> 3-Oxodecanoyl-[acp] + CO2 + Acyl-carrier protein (R04960, EC 2.3.1.179, 2.3.1.41). Catalysed by 3-oxoacyl-[acyl-carrier-protein] synthase I: EKK97_17620, EKK97_20415; 3-oxoacyl-[acyl-carrier-protein] synthase II: fabF, EKK97_17635.
(14) 3-Oxodecanoyl-[acp] <=> (3R)-3-Hydroxydecanoyl-[acyl-carrier protein]. (3R)-3-Hydroxydecanoyl-[acyl-carrier protein] + NADP+ <=> 3-Oxodecanoyl-[acp] + NADPH (R04534, EC 1.1.1.100). Catalysed by 3-oxoacyl-[acyl-carrier protein] reductase: EKK97_04725, fabG, EKK97_10155, EKK97_12605, EKK97_17170.
(15) (3R)-3-Hydroxydecanoyl-[acyl-carrier protein] <=> trans-Dec-2-enoyl-[acp]. (3R)-3-Hydroxydecanoyl-[acyl-carrier protein] <=> trans-Dec-2-enoyl-[acp] + H2O (R04535, EC 4.2.1.59). Catalysed by 3-hydroxyacyl-[acyl-carrier protein] dehydratase / trans-2-decenoyl-[acyl-carrier protein] isomerase: fabA; 3-hydroxyacyl-[acyl-carrier-protein] dehydratase: fabZ.
(16) trans-Dec-2-enoyl-[acp] <=> Decanoyl-[acp]. Decanoyl-[acp] + NAD+ <=> trans-Dec-2-enoyl-[acp] + NADH + H+ (R04961, EC 1.3.1.9). Catalysed by enoyl-[acyl-carrier protein] reductase / trans-2-enoyl-CoA reductase (NAD+): EKK97_19640.
(17) Decanoyl-[acp] + Malonyl-[acyl-carrier protein] <=> 3-Oxododecanoyl-[acp]. Decanoyl-[acp] + Malonyl-[acyl-carrier protein] <=> 3-Oxododecanoyl-[acp] + CO2 + Acyl-carrier protein (R04963, EC 2.3.1.179, 2.3.1.41). Catalysed by 3-oxoacyl-[acyl-carrier-protein] synthase I: EKK97_17620, EKK97_20415; 3-oxoacyl-[acyl-carrier-protein] synthase II: fabF, EKK97_17635.
(18) 3-Oxododecanoyl-[acp] <=> (3R)-3-Hydroxydodecanoyl-[acyl-carrier protein]. (3R)-3-Hydroxydodecanoyl-[acyl-carrier protein] + NADP+ <=> 3-Oxododecanoyl-[acp] + NADPH + H+ (R04964, EC 1.1.1.100). Catalysed by 3-oxoacyl-[acyl-carrier protein] reductase: EKK97_04725, fabG, EKK97_10155, EKK97_12605, EKK97_17170.
(19) (3R)-3-Hydroxydodecanoyl-[acyl-carrier protein] <=> trans-Dodec-2-enoyl-[acp]. (3R)-3-Hydroxydodecanoyl-[acyl-carrier protein] <=> trans-Dodec-2-enoyl-[acp] + H2O (R04965, EC 4.2.1.59). Catalysed by 3-hydroxyacyl-[acyl-carrier protein] dehydratase / trans-2-decenoyl-[acyl-carrier protein] isomerase: fabA; 3-hydroxyacyl-[acyl-carrier-protein] dehydratase: fabZ.
(20) trans-Dodec-2-enoyl-[acp] <=> Dodecanoyl-[acyl-carrier protein]. Dodecanoyl-[acyl-carrier protein] + NAD+ <=> trans-Dodec-2-enoyl-[acp] + NADH + H+ (R04724, EC 1.3.1.9). Catalysed by enoyl-[acyl-carrier protein] reductase / trans-2-enoyl-CoA reductase (NAD+): EKK97_19640.
(21) Dodecanoyl-[acyl-carrier protein] + Malonyl-[acyl-carrier protein] <=> 3-Oxotetradecanoyl-[acp]. Dodecanoyl-[acyl-carrier protein] + Malonyl-[acyl-carrier protein] <=> 3-Oxotetradecanoyl-[acp] + CO2 + Acyl-carrier protein (R04726, EC 2.3.1.179, 2.3.1.41). Catalysed by 3-oxoacyl-[acyl-carrier-protein] synthase I: EKK97_17620, EKK97_20415; 3-oxoacyl-[acyl-carrier-protein] synthase II: fabF, EKK97_17635.
(22) 3-Oxotetradecanoyl-[acp] <=> (3R)-3-Hydroxytetradecanoyl-[acyl-carrier protein]. (3R)-3-Hydroxytetradecanoyl-[acyl-carrier protein] + NADP+ <=> 3-Oxotetradecanoyl-[acp] + NADPH + H+ (R04566, EC 1.1.1.100). Catalysed by 3-oxoacyl-[acyl-carrier protein] reductase: EKK97_04725, fabG, EKK97_10155, EKK97_12605, EKK97_17170.
(23) (3R)-3-Hydroxytetradecanoyl-[acyl-carrier protein] <=> trans-Tetradec-2-enoyl-[acp]. (3R)-3-Hydroxytetradecanoyl-[acyl-carrier protein] <=> trans-Tetradec-2-enoyl-[acp] + H2O (R04568, EC 4.2.1.59). Catalysed by 3-hydroxyacyl-[acyl-carrier protein] dehydratase / trans-2-decenoyl-[acyl-carrier protein] isomerase: fabA; 3-hydroxyacyl-[acyl-carrier-protein] dehydratase: fabZ.
(24) trans-Tetradec-2-enoyl-[acp] <=> Tetradecanoyl-[acp]. Tetradecanoyl-[acp] + NAD+ <=> trans-Tetradec-2-enoyl-[acp] + NADH + H+ (R04966, EC 1.3.1.9). Catalysed by enoyl-[acyl-carrier protein] reductase / trans-2-enoyl-CoA reductase (NAD+): EKK97_19640.
(25) Tetradecanoyl-[acp] + Malonyl-[acyl-carrier protein] <=> 3-Oxohexadecanoyl-[acp]. Tetradecanoyl-[acp] + Malonyl-[acyl-carrier protein] <=> 3-Oxohexadecanoyl-[acp] + CO2 + Acyl-carrier protein (R04968, EC 2.3.1.179, 2.3.1.41). Catalysed by 3-oxoacyl-[acyl-carrier-protein] synthase I: EKK97_17620, EKK97_20415; 3-oxoacyl-[acyl-carrier-protein] synthase II: fabF, EKK97_17635.
(26) 3-Oxohexadecanoyl-[acp] <=> (3R)-3-Hydroxypalmitoyl-[acyl-carrier protein]. (3R)-3-Hydroxypalmitoyl-[acyl-carrier protein] + NADP+ <=> 3-Oxohexadecanoyl-[acp] + NADPH + H+ (R04543, EC 1.1.1.100). Catalysed by 3-oxoacyl-[acyl-carrier protein] reductase: EKK97_04725, fabG, EKK97_10155, EKK97_12605, EKK97_17170.
(27) (3R)-3-Hydroxypalmitoyl-[acyl-carrier protein] <=> trans-Hexadec-2-enoyl-[acp]. (3R)-3-Hydroxypalmitoyl-[acyl-carrier protein] <=> trans-Hexadec-2-enoyl-[acp] + H2O (R04544, EC 4.2.1.59). Catalysed by 3-hydroxyacyl-[acyl-carrier protein] dehydratase / trans-2-decenoyl-[acyl-carrier protein] isomerase: fabA; 3-hydroxyacyl-[acyl-carrier-protein] dehydratase: fabZ.
(28) trans-Hexadec-2-enoyl-[acp] <=> Hexadecanoyl-[acp]. Hexadecanoyl-[acp] + NAD+ <=> trans-Hexadec-2-enoyl-[acp] + NADH + H+ (R04969, EC 1.3.1.9). Catalysed by enoyl-[acyl-carrier protein] reductase / trans-2-enoyl-CoA reductase (NAD+): EKK97_19640.

beta-Oxidation (module M00087, complete in this genome)
(1) Palmitoyl-CoA <=> trans-Hexadec-2-enoyl-CoA. Palmitoyl-CoA + FAD <=> trans-Hexadec-2-enoyl-CoA + FADH2 (R01279, EC 1.3.8.7, 1.3.8.8). Catalysed by acyl-CoA dehydrogenase: EKK97_17040; long-chain-acyl-CoA dehydrogenase: EKK97_01960.
(2) trans-Hexadec-2-enoyl-CoA <=> (S)-3-Hydroxyhexadecanoyl-CoA. (S)-3-Hydroxyhexadecanoyl-CoA <=> trans-Hexadec-2-enoyl-CoA + H2O (R04738, EC 4.2.1.17). Catalysed by 3-hydroxyacyl-CoA dehydrogenase / enoyl-CoA hydratase / 3-hydroxybutyryl-CoA epimerase / enoyl-CoA isomerase: fadB (EKK97_15855).
(3) (S)-3-Hydroxyhexadecanoyl-CoA <=> 3-Oxopalmitoyl-CoA. (S)-3-Hydroxyhexadecanoyl-CoA + NAD+ <=> 3-Oxopalmitoyl-CoA + NADH + H+ (R04737, EC 1.1.1.35). Catalysed by 3-hydroxyacyl-CoA dehydrogenase / enoyl-CoA hydratase / 3-hydroxybutyryl-CoA epimerase / enoyl-CoA isomerase: fadB.
(4) 3-Oxopalmitoyl-CoA <=> Tetradecanoyl-CoA + Acetyl-CoA. Tetradecanoyl-CoA + Acetyl-CoA <=> CoA + 3-Oxopalmitoyl-CoA (R03991, EC 2.3.1.16). Catalysed by acetyl-CoA acyltransferase: EKK97_08290, fadA (EKK97_15850), EKK97_21270.
(5) Tetradecanoyl-CoA <=> trans-Tetradec-2-enoyl-CoA. Tetradecanoyl-CoA + FAD <=> trans-Tetradec-2-enoyl-CoA + FADH2 (R03990, EC 1.3.8.7, 1.3.8.8). Catalysed by acyl-CoA dehydrogenase: EKK97_17040; long-chain-acyl-CoA dehydrogenase: EKK97_01960.
(6) trans-Tetradec-2-enoyl-CoA <=> (S)-3-Hydroxytetradecanoyl-CoA. (S)-3-Hydroxytetradecanoyl-CoA <=> trans-Tetradec-2-enoyl-CoA + H2O (R04740, EC 4.2.1.17). Catalysed by 3-hydroxyacyl-CoA dehydrogenase / enoyl-CoA hydratase / 3-hydroxybutyryl-CoA epimerase / enoyl-CoA isomerase: fadB.
(7) (S)-3-Hydroxytetradecanoyl-CoA <=> 3-Oxotetradecanoyl-CoA. (S)-3-Hydroxytetradecanoyl-CoA + NAD+ <=> 3-Oxotetradecanoyl-CoA + NADH (R04739, EC 1.1.1.35). Catalysed by 3-hydroxyacyl-CoA dehydrogenase / enoyl-CoA hydratase / 3-hydroxybutyryl-CoA epimerase / enoyl-CoA isomerase: fadB.
(8) 3-Oxotetradecanoyl-CoA <=> Lauroyl-CoA + Acetyl-CoA. Lauroyl-CoA + Acetyl-CoA <=> CoA + 3-Oxotetradecanoyl-CoA (R03858, EC 2.3.1.16). Catalysed by acetyl-CoA acyltransferase: EKK97_08290, fadA, EKK97_21270.
(9) Lauroyl-CoA <=> 2-trans-Dodecenoyl-CoA. Lauroyl-CoA + FAD <=> 2-trans-Dodecenoyl-CoA + FADH2 (R03857, EC 1.3.8.7, 1.3.8.8). Catalysed by acyl-CoA dehydrogenase: EKK97_17040; long-chain-acyl-CoA dehydrogenase: EKK97_01960.
(10) 2-trans-Dodecenoyl-CoA <=> (S)-3-Hydroxydodecanoyl-CoA. (S)-3-Hydroxydodecanoyl-CoA <=> 2-trans-Dodecenoyl-CoA + H2O (R04170, EC 4.2.1.17). Catalysed by 3-hydroxyacyl-CoA dehydrogenase / enoyl-CoA hydratase / 3-hydroxybutyryl-CoA epimerase / enoyl-CoA isomerase: fadB.
(11) (S)-3-Hydroxydodecanoyl-CoA <=> 3-Oxododecanoyl-CoA. (S)-3-Hydroxydodecanoyl-CoA + NAD+ <=> 3-Oxododecanoyl-CoA + NADH + H+ (R04741, EC 1.1.1.35). Catalysed by 3-hydroxyacyl-CoA dehydrogenase / enoyl-CoA hydratase / 3-hydroxybutyryl-CoA epimerase / enoyl-CoA isomerase: fadB.
(12) 3-Oxododecanoyl-CoA <=> Decanoyl-CoA + Acetyl-CoA. Decanoyl-CoA + Acetyl-CoA <=> CoA + 3-Oxododecanoyl-CoA (R04742, EC 2.3.1.16). Catalysed by acetyl-CoA acyltransferase: EKK97_08290, fadA, EKK97_21270.
(13) Decanoyl-CoA <=> trans-Dec-2-enoyl-CoA. Decanoyl-CoA + FAD <=> trans-Dec-2-enoyl-CoA + FADH2 (R04754, EC 1.3.8.7, 1.3.8.8). Catalysed by acyl-CoA dehydrogenase: EKK97_17040; long-chain-acyl-CoA dehydrogenase: EKK97_01960.
(14) trans-Dec-2-enoyl-CoA <=> (S)-Hydroxydecanoyl-CoA. (S)-Hydroxydecanoyl-CoA <=> trans-Dec-2-enoyl-CoA + H2O (R04744, EC 4.2.1.17). Catalysed by 3-hydroxyacyl-CoA dehydrogenase / enoyl-CoA hydratase / 3-hydroxybutyryl-CoA epimerase / enoyl-CoA isomerase: fadB.
(15) (S)-Hydroxydecanoyl-CoA <=> 3-Oxodecanoyl-CoA. Reaction R04743.
(16) 3-Oxodecanoyl-CoA <=> Octanoyl-CoA + Acetyl-CoA. Octanoyl-CoA + Acetyl-CoA <=> CoA + 3-Oxodecanoyl-CoA (R03778, EC 2.3.1.16). Catalysed by acetyl-CoA acyltransferase: EKK97_08290, fadA, EKK97_21270.
(17) Octanoyl-CoA <=> trans-Oct-2-enoyl-CoA. Octanoyl-CoA + FAD <=> trans-Oct-2-enoyl-CoA + FADH2 (R03777, EC 1.3.8.7, 1.3.8.8). Catalysed by acyl-CoA dehydrogenase: EKK97_17040; long-chain-acyl-CoA dehydrogenase: EKK97_01960.
(18) trans-Oct-2-enoyl-CoA <=> (S)-3-Hydroxyoctanoyl-CoA. (S)-3-Hydroxyoctanoyl-CoA <=> trans-Oct-2-enoyl-CoA + H2O (R04746, EC 4.2.1.17). Catalysed by 3-hydroxyacyl-CoA dehydrogenase / enoyl-CoA hydratase / 3-hydroxybutyryl-CoA epimerase / enoyl-CoA isomerase: fadB.
(19) (S)-3-Hydroxyoctanoyl-CoA <=> 3-Oxooctanoyl-CoA. (S)-3-Hydroxyoctanoyl-CoA + NAD+ <=> 3-Oxooctanoyl-CoA + NADH + H+ (R04745, EC 1.1.1.35). Catalysed by 3-hydroxyacyl-CoA dehydrogenase / enoyl-CoA hydratase / 3-hydroxybutyryl-CoA epimerase / enoyl-CoA isomerase: fadB.
(20) 3-Oxooctanoyl-CoA <=> Hexanoyl-CoA + Acetyl-CoA. Hexanoyl-CoA + Acetyl-CoA <=> CoA + 3-Oxooctanoyl-CoA (R04747, EC 2.3.1.16). Catalysed by acetyl-CoA acyltransferase: EKK97_08290, fadA, EKK97_21270.
(21) Hexanoyl-CoA <=> trans-Hex-2-enoyl-CoA. Hexanoyl-CoA + FAD <=> trans-Hex-2-enoyl-CoA + FADH2 (R04751, EC 1.3.8.7, 1.3.8.8). Catalysed by acyl-CoA dehydrogenase: EKK97_17040; long-chain-acyl-CoA dehydrogenase: EKK97_01960.
(22) trans-Hex-2-enoyl-CoA <=> (S)-Hydroxyhexanoyl-CoA. (S)-Hydroxyhexanoyl-CoA <=> trans-Hex-2-enoyl-CoA + H2O (R04749, EC 4.2.1.17). Catalysed by 3-hydroxyacyl-CoA dehydrogenase / enoyl-CoA hydratase / 3-hydroxybutyryl-CoA epimerase / enoyl-CoA isomerase: fadB.
(23) (S)-Hydroxyhexanoyl-CoA <=> 3-Oxohexanoyl-CoA. (S)-Hydroxyhexanoyl-CoA + NAD+ <=> 3-Oxohexanoyl-CoA + NADH + H+ (R04748, EC 1.1.1.35). Catalysed by 3-hydroxyacyl-CoA dehydrogenase / enoyl-CoA hydratase / 3-hydroxybutyryl-CoA epimerase / enoyl-CoA isomerase: fadB.
(24) 3-Oxohexanoyl-CoA <=> Butanoyl-CoA + Acetyl-CoA. Acetyl-CoA + Butanoyl-CoA <=> CoA + 3-Oxohexanoyl-CoA (R01177, EC 2.3.1.16, 2.3.1.9). Catalysed by acetyl-CoA C-acetyltransferase: EKK97_01955, EKK97_08490, EKK97_22020; acetyl-CoA acyltransferase: EKK97_08290, fadA, EKK97_21270.
(25) Butanoyl-CoA <=> Crotonoyl-CoA. Butanoyl-CoA + FAD <=> FADH2 + Crotonoyl-CoA (R01175, EC 1.3.8.7). Catalysed by acyl-CoA dehydrogenase: EKK97_17040.
(26) Crotonoyl-CoA <=> (S)-3-Hydroxybutanoyl-CoA. (S)-3-Hydroxybutanoyl-CoA <=> Crotonoyl-CoA + H2O (R03026, EC 4.2.1.17). Catalysed by 3-hydroxyacyl-CoA dehydrogenase / enoyl-CoA hydratase / 3-hydroxybutyryl-CoA epimerase / enoyl-CoA isomerase: fadB.
(27) (S)-3-Hydroxybutanoyl-CoA <=> Acetoacetyl-CoA. (S)-3-Hydroxybutanoyl-CoA + NAD+ <=> Acetoacetyl-CoA + NADH + H+ (R01975, EC 1.1.1.35). Catalysed by 3-hydroxyacyl-CoA dehydrogenase / enoyl-CoA hydratase / 3-hydroxybutyryl-CoA epimerase / enoyl-CoA isomerase: fadB.
(28) Acetoacetyl-CoA <=> Acetyl-CoA. 2 Acetyl-CoA <=> CoA + Acetoacetyl-CoA (R00238, EC 2.3.1.16, 2.3.1.9). Catalysed by acetyl-CoA C-acetyltransferase: EKK97_01955, EKK97_08490, EKK97_22020; acetyl-CoA acyltransferase: EKK97_08290, fadA, EKK97_21270.

Valine/isoleucine biosynthesis, pyruvate => valine / 2-oxobutanoate => isoleucine (module M00019, complete in this genome)
(1) Pyruvate <=> (S)-2-Acetolactate. (S)-2-Acetolactate + CO2 <=> 2 Pyruvate (R00226, EC 2.2.1.6). Catalysed by acetolactate synthase I/II/III large subunit: EKK97_05965, EKK97_11250, EKK97_19710; acetolactate synthase I/III small subunit: ilvN (EKK97_20715).
(2) (S)-2-Acetolactate <=> 3-Hydroxy-3-methyl-2-oxobutanoic acid (R05071, EC 1.1.1.86). Catalysed by ketol-acid reductoisomerase: ilvC (EKK97_20705).
(3) 3-Hydroxy-3-methyl-2-oxobutanoic acid => (R)-2,3-Dihydroxy-3-methylbutanoate. (R)-2,3-Dihydroxy-3-methylbutanoate + NADP+ <=> 3-Hydroxy-3-methyl-2-oxobutanoic acid + NADPH + H+ (R04440, EC 1.1.1.86). Catalysed by ketol-acid reductoisomerase: ilvC.
Alternative to steps 2-3: (S)-2-Acetolactate => (R)-2,3-Dihydroxy-3-methylbutanoate. (R)-2,3-Dihydroxy-3-methylbutanoate + NADP+ <=> (S)-2-Acetolactate + NADPH + H+ (R04439, EC 1.1.1.86). Catalysed by ketol-acid reductoisomerase: ilvC.
(4) (R)-2,3-Dihydroxy-3-methylbutanoate <=> 3-Methyl-2-oxobutanoic acid. (R)-2,3-Dihydroxy-3-methylbutanoate <=> 3-Methyl-2-oxobutanoic acid + H2O (R04441, EC 4.2.1.9). Catalysed by dihydroxy-acid dehydratase: EKK97_17150, ilvD (EKK97_18925).
(5) 3-Methyl-2-oxobutanoic acid <=> L-Valine. L-Valine + 2-Oxoglutarate <=> 3-Methyl-2-oxobutanoic acid + L-Glutamate (R01214, EC 2.6.1.42). Catalysed by branched-chain amino acid aminotransferase: EKK97_10125, EKK97_20125.
(6) New starting compound: 2-Oxobutanoate <=> (S)-2-Aceto-2-hydroxybutanoate. Pyruvate + 2-Oxobutanoate <=> (S)-2-Aceto-2-hydroxybutanoate + CO2 (R08648, EC 2.2.1.6). Catalysed by acetolactate synthase I/II/III large subunit: EKK97_05965, EKK97_11250, EKK97_19710; acetolactate synthase I/III small subunit: ilvN.
(7) (S)-2-Aceto-2-hydroxybutanoate <=> (R)-3-Hydroxy-3-methyl-2-oxopentanoate (R05069, EC 1.1.1.86). Catalysed by ketol-acid reductoisomerase: ilvC.
(8) (R)-3-Hydroxy-3-methyl-2-oxopentanoate => (R)-2,3-Dihydroxy-3-methylpentanoate. (R)-2,3-Dihydroxy-3-methylpentanoate + NADP+ <=> (R)-3-Hydroxy-3-methyl-2-oxopentanoate + NADPH + H+ (R05068, EC 1.1.1.86). Catalysed by ketol-acid reductoisomerase: ilvC.
(9) (R)-2,3-Dihydroxy-3-methylpentanoate <=> (S)-3-Methyl-2-oxopentanoic acid. (R)-2,3-Dihydroxy-3-methylpentanoate <=> (S)-3-Methyl-2-oxopentanoic acid + H2O (R05070, EC 4.2.1.9). Catalysed by dihydroxy-acid dehydratase: EKK97_17150, ilvD.
(10) (S)-3-Methyl-2-oxopentanoic acid <=> L-Isoleucine. L-Isoleucine + 2-Oxoglutarate <=> (S)-3-Methyl-2-oxopentanoic acid + L-Glutamate (R02199, EC 2.6.1.42). Catalysed by branched-chain amino acid aminotransferase: EKK97_10125, EKK97_20125.

De novo purine biosynthesis, PRPP + glutamine => IMP (module M00048, complete in this genome)
(1) 5-Phospho-alpha-D-ribose 1-diphosphate + L-Glutamine <=> 5-Phosphoribosylamine. 5-Phosphoribosylamine + Diphosphate + L-Glutamate <=> L-Glutamine + 5-Phospho-alpha-D-ribose 1-diphosphate + H2O (R01072, EC 2.4.2.14). Catalysed by amidophosphoribosyltransferase: EKK97_14240.
(2) 5-Phosphoribosylamine <=> 5'-Phosphoribosylglycinamide. ATP + 5-Phosphoribosylamine + Glycine <=> ADP + Orthophosphate + 5'-Phosphoribosylglycinamide (R04144, EC 6.3.4.13). Catalysed by phosphoribosylamine---glycine ligase: purD (EKK97_05640).
(3) 5'-Phosphoribosylglycinamide <=> 5'-Phosphoribosyl-N-formylglycinamide. 10-Formyltetrahydrofolate + 5'-Phosphoribosylglycinamide <=> Tetrahydrofolate + 5'-Phosphoribosyl-N-formylglycinamide (R04325, EC 2.1.2.2). Catalysed by phosphoribosylglycinamide formyltransferase 1: EKK97_10425.
(4) 5'-Phosphoribosyl-N-formylglycinamide <=> 2-(Formamido)-N1-(5'-phosphoribosyl)acetamidine. ATP + 5'-Phosphoribosyl-N-formylglycinamide + L-Glutamine + H2O <=> ADP + Orthophosphate + 2-(Formamido)-N1-(5'-phosphoribosyl)acetamidine + L-Glutamate (R04463, EC 6.3.5.3). Catalysed by phosphoribosylformylglycinamidine synthase: EKK97_05085.
(5) 2-(Formamido)-N1-(5'-phosphoribosyl)acetamidine <=> Aminoimidazole ribotide. ATP + 2-(Formamido)-N1-(5'-phosphoribosyl)acetamidine <=> ADP + Orthophosphate + Aminoimidazole ribotide (R04208, EC 6.3.3.1). Catalysed by phosphoribosylformylglycinamidine cyclo-ligase: EKK97_10430.
(6) Aminoimidazole ribotide <=> 5-Carboxyamino-1-(5-phospho-D-ribosyl)imidazole. ATP + Aminoimidazole ribotide + HCO3- <=> ADP + Orthophosphate + 5-Carboxyamino-1-(5-phospho-D-ribosyl)imidazole (R07404, EC 6.3.4.18). Catalysed by 5-(carboxyamino)imidazole ribonucleotide synthase: EKK97_18890.
(7) 5-Carboxyamino-1-(5-phospho-D-ribosyl)imidazole <=> 1-(5-Phospho-D-ribosyl)-5-amino-4-imidazolecarboxylate (R07405, EC 5.4.99.18). Catalysed by 5-(carboxyamino)imidazole ribonucleotide mutase: purE (EKK97_18895).
(8) 1-(5-Phospho-D-ribosyl)-5-amino-4-imidazolecarboxylate <=> 1-(5'-Phosphoribosyl)-5-amino-4-(N-succinocarboxamide)-imidazole. ATP + 1-(5-Phospho-D-ribosyl)-5-amino-4-imidazolecarboxylate + L-Aspartate <=> ADP + Orthophosphate + 1-(5'-Phosphoribosyl)-5-amino-4-(N-succinocarboxamide)-imidazole (R04591, EC 6.3.2.6). Catalysed by phosphoribosylaminoimidazole-succinocarboxamide synthase: EKK97_05180.
(9) 1-(5'-Phosphoribosyl)-5-amino-4-(N-succinocarboxamide)-imidazole <=> 1-(5'-Phosphoribosyl)-5-amino-4-imidazolecarboxamide. 1-(5'-Phosphoribosyl)-5-amino-4-(N-succinocarboxamide)-imidazole <=> Fumarate + 1-(5'-Phosphoribosyl)-5-amino-4-imidazolecarboxamide (R04559, EC 4.3.2.2). Catalysed by adenylosuccinate lyase: EKK97_07870.
(10) 1-(5'-Phosphoribosyl)-5-amino-4-imidazolecarboxamide <=> 1-(5'-Phosphoribosyl)-5-formamido-4-imidazolecarboxamide. 10-Formyltetrahydrofolate + 1-(5'-Phosphoribosyl)-5-amino-4-imidazolecarboxamide <=> Tetrahydrofolate + 1-(5'-Phosphoribosyl)-5-formamido-4-imidazolecarboxamide (R04560, EC 2.1.2.3). Catalysed by phosphoribosylaminoimidazolecarboxamide formyltransferase / IMP cyclohydrolase: purH (EKK97_14680).
(11) 1-(5'-Phosphoribosyl)-5-formamido-4-imidazolecarboxamide <=> IMP. IMP + H2O <=> 1-(5'-Phosphoribosyl)-5-formamido-4-imidazolecarboxamide (R01127, EC 3.5.4.10). Catalysed by phosphoribosylaminoimidazolecarboxamide formyltransferase / IMP cyclohydrolase: purH.

Histidine biosynthesis, PRPP => histidine (module M00026, complete in this genome)
(1) 5-Phospho-alpha-D-ribose 1-diphosphate <=> 1-(5-Phospho-D-ribosyl)-ATP. 1-(5-Phospho-D-ribosyl)-ATP + Diphosphate <=> ATP + 5-Phospho-alpha-D-ribose 1-diphosphate (R01071, EC 2.4.2.17). Catalysed by ATP phosphoribosyltransferase: EKK97_14920.
(2) 1-(5-Phospho-D-ribosyl)-ATP <=> Phosphoribosyl-AMP. 1-(5-Phospho-D-ribosyl)-ATP + H2O <=> Phosphoribosyl-AMP + Diphosphate (R04035, EC 3.6.1.31). Catalysed by phosphoribosyl-ATP pyrophosphohydrolase: EKK97_03155.
(3) Phosphoribosyl-AMP <=> 5-(5-Phospho-D-ribosylaminoformimino)-1-(5-phosphoribosyl)-imidazole-4-carboxamide. Phosphoribosyl-AMP + H2O <=> 5-(5-Phospho-D-ribosylaminoformimino)-1-(5-phosphoribosyl)-imidazole-4-carboxamide (R04037, EC 3.5.4.19). Catalysed by phosphoribosyl-AMP cyclohydrolase: hisI (EKK97_11920).
(4) 5-(5-Phospho-D-ribosylaminoformimino)-1-(5-phosphoribosyl)-imidazole-4-carboxamide <=> N-(5'-Phospho-D-1'-ribulosylformimino)-5-amino-1-(5''-phospho-D-ribosyl)-4-imidazolecarboxamide (R04640, EC 5.3.1.16). Catalysed by phosphoribosylformimino-5-aminoimidazole carboxamide ribotide isomerase: hisA (EKK97_21825).
(5) N-(5'-Phospho-D-1'-ribulosylformimino)-5-amino-1-(5''-phospho-D-ribosyl)-4-imidazolecarboxamide <=> D-erythro-1-(Imidazol-4-yl)glycerol 3-phosphate. N-(5'-Phospho-D-1'-ribulosylformimino)-5-amino-1-(5''-phospho-D-ribosyl)-4-imidazolecarboxamide + L-Glutamine <=> D-erythro-1-(Imidazol-4-yl)glycerol 3-phosphate + 1-(5'-Phosphoribosyl)-5-amino-4-imidazolecarboxamide + L-Glutamate (R04558, EC 4.3.2.10). Catalysed by imidazole glycerol-phosphate synthase subunit HisF: hisF (EKK97_21830); imidazole glycerol-phosphate synthase subunit HisH: hisH (EKK97_21820).
(6) D-erythro-1-(Imidazol-4-yl)glycerol 3-phosphate <=> 3-(Imidazol-4-yl)-2-oxopropyl phosphate. D-erythro-1-(Imidazol-4-yl)glycerol 3-phosphate <=> 3-(Imidazol-4-yl)-2-oxopropyl phosphate + H2O (R03457, EC 4.2.1.19). Catalysed by imidazoleglycerol-phosphate dehydratase: hisB (EKK97_21815).
(7) 3-(Imidazol-4-yl)-2-oxopropyl phosphate <=> L-Histidinol phosphate. L-Histidinol phosphate + 2-Oxoglutarate <=> 3-(Imidazol-4-yl)-2-oxopropyl phosphate + L-Glutamate (R03243, EC 2.6.1.9). Catalysed by histidinol-phosphate aminotransferase: EKK97_21880.
(8) L-Histidinol phosphate <=> L-Histidinol. Reaction R03013.
(9) L-Histidinol <=> L-Histidinal. L-Histidinol + NAD+ <=> L-Histidinal + NADH + H+ (R03012, EC 1.1.1.23). Catalysed by histidinol dehydrogenase: hisD (EKK97_14915).
(10) L-Histidinal <=> L-Histidine. L-Histidinal + H2O + NAD+ <=> L-Histidine + NADH + H+ (R01163, EC 1.1.1.23). Catalysed by histidinol dehydrogenase: hisD.

Methylcitrate cycle (module M00982, complete in this genome)
(1) Oxaloacetate + Propanoyl-CoA <=> 2-Methylcitrate. 2-Methylcitrate + CoA <=> Propanoyl-CoA + Oxaloacetate + H2O (R00931, EC 2.3.3.5). Catalysed by 2-methylcitrate synthase: EKK97_15990.
(2) 2-Methylcitrate <=> 2-Methyl-trans-aconitate. 2-Methylcitrate <=> 2-Methyl-trans-aconitate + H2O (R11263, EC 4.2.1.117). Catalysed by 2-methylcitrate dehydratase (2-methyl-trans-aconitate forming): acnD (EKK97_15985).
(3) 2-Methyl-trans-aconitate <=> (Z)-But-2-ene-1,2,3-tricarboxylate (R11264, EC 5.3.3.-). Catalysed by 2-methylaconitate isomerase: prpF (EKK97_15980).
Alternative to steps 2-3: 2-Methylcitrate <=> (Z)-But-2-ene-1,2,3-tricarboxylate. 2-Methylcitrate <=> (Z)-But-2-ene-1,2,3-tricarboxylate + H2O (R04424, EC 4.2.1.79). Catalysed by 2-methylcitrate dehydratase: prpD (EKK97_15975).
(4) (Z)-But-2-ene-1,2,3-tricarboxylate <=> (2S,3R)-3-Hydroxybutane-1,2,3-tricarboxylate. (2S,3R)-3-Hydroxybutane-1,2,3-tricarboxylate <=> (Z)-But-2-ene-1,2,3-tricarboxylate + H2O (R04425, EC 4.2.1.99). Catalysed by aconitate hydratase A / 2-methylisocitrate dehydratase: acnA (EKK97_02940).
(5) (2S,3R)-3-Hydroxybutane-1,2,3-tricarboxylate <=> Succinate. (2S,3R)-3-Hydroxybutane-1,2,3-tricarboxylate <=> Pyruvate + Succinate (R00409, EC 4.1.3.30). Catalysed by isocitrate/methylisocitrate lyase: EKK97_07850; methylisocitrate lyase: prpB (EKK97_15995).
(6) Succinate <=> Fumarate. Quinone + Succinate <=> Hydroquinone + Fumarate (R02164, EC 1.3.5.1). Catalysed by succinate dehydrogenase flavoprotein subunit: EKK97_07625; succinate dehydrogenase iron-sulfur subunit: EKK97_01205; succinate dehydrogenase cytochrome b subunit: sdhC (EKK97_07615); succinate dehydrogenase membrane anchor subunit: sdhD (EKK97_07620).
(7) Fumarate <=> (S)-Malate. (S)-Malate <=> Fumarate + H2O (R01082, EC 4.2.1.2). Catalysed by fumarate hydratase, class I: EKK97_12130; fumarate hydratase, class II: EKK97_10470.
(8) (S)-Malate <=> Oxaloacetate. (S)-Malate + NAD+ <=> Oxaloacetate + NADH + H+ (R00342, EC 1.1.1.37). Catalysed by malate dehydrogenase: EKK97_16985.

Deoxyribonucleotide biosynthesis, ADP/GDP/CDP/UDP => dATP/dGTP/dCTP/dUTP (module M00053, complete in this genome)
(1) ADP <=> dADP. dADP + Thioredoxin disulfide + H2O <=> Thioredoxin + ADP (R02017, EC 1.17.4.1). Catalysed by ribonucleoside-diphosphate reductase alpha chain: EKK97_00925, EKK97_20235; ribonucleoside-diphosphate reductase beta chain: EKK97_20240.
(2) dADP <=> dATP. ATP + dADP <=> ADP + dATP (R01137, EC 2.7.4.6). Catalysed by nucleoside-diphosphate kinase: EKK97_19840.
(3) New starting compound: GDP <=> dGDP. dGDP + Thioredoxin disulfide + H2O <=> GDP + Thioredoxin (R02019, EC 1.17.4.1). Catalysed by ribonucleoside-diphosphate reductase alpha chain: EKK97_00925, EKK97_20235; ribonucleoside-diphosphate reductase beta chain: EKK97_20240.
(4) dGDP <=> dGTP. ATP + dGDP <=> ADP + dGTP (R01857, EC 2.7.4.6). Catalysed by nucleoside-diphosphate kinase: EKK97_19840.
(5) New starting compound: CDP <=> dCDP. dCDP + Thioredoxin disulfide + H2O <=> Thioredoxin + CDP (R02024, EC 1.17.4.1). Catalysed by ribonucleoside-diphosphate reductase alpha chain: EKK97_00925, EKK97_20235; ribonucleoside-diphosphate reductase beta chain: EKK97_20240.
(6) dCDP <=> dCTP. ATP + dCDP <=> ADP + dCTP (R02326, EC 2.7.4.6). Catalysed by nucleoside-diphosphate kinase: EKK97_19840.
(7) New starting compound: UDP <=> dUDP. dUDP + Thioredoxin disulfide + H2O <=> Thioredoxin + UDP (R02018, EC 1.17.4.1). Catalysed by ribonucleoside-diphosphate reductase alpha chain: EKK97_00925, EKK97_20235; ribonucleoside-diphosphate reductase beta chain: EKK97_20240.
(8) dUDP <=> dUTP. ATP + dUDP <=> ADP + dUTP (R02331, EC 2.7.4.6). Catalysed by nucleoside-diphosphate kinase: EKK97_19840.

Ubiquinone biosynthesis, prokaryotes, chorismate (+ polyprenyl-PP) => ubiquinol (module M00117, complete in this genome)
(1) Chorismate <=> 4-Hydroxybenzoate. 4-Hydroxybenzoate + Pyruvate <=> Chorismate (R01302, EC 4.1.3.40). Catalysed by chorismate lyase: EKK97_23070.
(2) 4-Hydroxybenzoate + all-trans-Polyprenyl diphosphate <=> 4-Hydroxy-3-polyprenylbenzoate. all-trans-Polyprenyl diphosphate + 4-Hydroxybenzoate <=> 4-Hydroxy-3-polyprenylbenzoate + Diphosphate (R05000, EC 2.5.1.39). Catalysed by 4-hydroxybenzoate polyprenyltransferase: EKK97_23075.
(3) 4-Hydroxy-3-polyprenylbenzoate <=> 2-Polyprenylphenol. 2-Polyprenylphenol + CO2 <=> 4-Hydroxy-3-polyprenylbenzoate (R04985, EC 4.1.1.98). Catalysed by 4-hydroxy-3-polyprenylbenzoate decarboxylase: EKK97_03100; flavin prenyltransferase: EKK97_14625.
(4) 2-Polyprenylphenol <=> 2-Polyprenyl-6-hydroxyphenol. 2-Polyprenylphenol + NADPH + H+ + Oxygen <=> 2-Polyprenyl-6-hydroxyphenol + NADP+ + H2O (R08768, EC 1.14.13.240). Catalysed by 2-polyprenylphenol 6-hydroxylase: EKK97_00135.
(5) 2-Polyprenyl-6-hydroxyphenol <=> 2-Polyprenyl-6-methoxyphenol. 2-Polyprenyl-6-hydroxyphenol + S-Adenosyl-L-methionine <=> 2-Polyprenyl-6-methoxyphenol + S-Adenosyl-L-homocysteine (R08769, EC 2.1.1.222). Catalysed by 2-polyprenyl-6-hydroxyphenyl methylase / 3-demethylubiquinone-9 3-methyltransferase: ubiG (EKK97_12010).
(6) 2-Polyprenyl-6-methoxyphenol <=> 2-Methoxy-6-all-trans-polyprenyl-1,4-benzoquinol. Reaction R12658.
(7) 2-Methoxy-6-all-trans-polyprenyl-1,4-benzoquinol <=> 5-Methoxy-2-methyl-3-(all-trans-polyprenyl)benzene-1,4-diol. S-Adenosyl-L-methionine + 2-Methoxy-6-all-trans-polyprenyl-1,4-benzoquinol <=> S-Adenosyl-L-homocysteine + 5-Methoxy-2-methyl-3-(all-trans-polyprenyl)benzene-1,4-diol (R09737, EC 2.1.1.201). Catalysed by demethylmenaquinone methyltransferase / 2-methoxy-6-polyprenyl-1,4-benzoquinol methylase: ubiE (EKK97_03170).
(8) 5-Methoxy-2-methyl-3-(all-trans-polyprenyl)benzene-1,4-diol <=> 3-Demethylubiquinol. 5-Methoxy-2-methyl-3-(all-trans-polyprenyl)benzene-1,4-diol + Reduced acceptor + Oxygen <=> 3-Demethylubiquinol + Acceptor + H2O (R12067, EC 1.14.99.60). Catalysed by 3-demethoxyubiquinol 3-hydroxylase: coq7 (EKK97_05660).
(9) 3-Demethylubiquinol <=> Ubiquinol. S-Adenosyl-L-methionine + 3-Demethylubiquinol <=> S-Adenosyl-L-homocysteine + Ubiquinol (R12657, EC 2.1.1.64). Catalysed by 2-polyprenyl-6-hydroxyphenyl methylase / 3-demethylubiquinone-9 3-methyltransferase: ubiG.

Siroheme biosynthesis, glutamyl-tRNA => siroheme (module M00846, complete in this genome)
(1) L-Glutamyl-tRNA(Glu) <=> (S)-4-Amino-5-oxopentanoate. L-Glutamyl-tRNA(Glu) + NADPH + H+ <=> (S)-4-Amino-5-oxopentanoate + tRNA(Glu) + NADP+ (R04109, EC 1.2.1.70). Catalysed by glutamyl-tRNA reductase: EKK97_15215.
(2) (S)-4-Amino-5-oxopentanoate <=> 5-Aminolevulinate. 5-Aminolevulinate <=> (S)-4-Amino-5-oxopentanoate (R02272, EC 5.4.3.8). Catalysed by glutamate-1-semialdehyde 2,1-aminomutase: hemL (EKK97_23335).
(3) 5-Aminolevulinate <=> Porphobilinogen. 2 5-Aminolevulinate <=> Porphobilinogen + 2 H2O (R00036, EC 4.2.1.24). Catalysed by porphobilinogen synthase: hemB (EKK97_03130).
(4) Porphobilinogen <=> Hydroxymethylbilane. 4 Porphobilinogen + H2O <=> Hydroxymethylbilane + 4 Ammonia (R00084, EC 2.5.1.61). Catalysed by hydroxymethylbilane synthase: EKK97_22350.
(5) Hydroxymethylbilane <=> Uroporphyrinogen III. Hydroxymethylbilane <=> Uroporphyrinogen III + H2O (R03165, EC 4.2.1.75). Catalysed by uroporphyrinogen-III synthase: EKK97_22345.
